AGORA2 Staphylococcus epidermidis NIHLM001: Glutamate metabolism
Organism: Staphylococcus epidermidis NIHLM001
12 reactions and 16 genes.

1. 1-pyrroline-5-carboxylate dehydrogenase, EC 1.5.1.12
   1-Pyrroline-5-carboxylate + 2 H2O + NAD+ → L-glutamate + H+ + NADH  (cytosol)
   Genes: HMPREF9975_RS09510

2. ATP:L-glutamate 1-phosphotransferase
   ATP + L-glutamate + H+ ⇌ ADP + L-Glutamyl 1-phosphate  (cytosol)
   Genes: WP_001829665.1 or HMPREF9975_RS04670

3. Glutamine Synthetase, EC 6.3.1.2
   ATP + L-glutamate + Ammonium → ADP + L-glutamine + H+ + phosphate  (cytosol)
   Genes: 979219.3.1843_18.peg

4. L-Glutamate:NADP+ oxidoreductase (transaminating), EC 1.4.1.13
   2 L-glutamate + NADP+ ⇌ 2-Oxoglutarate + L-glutamine + H+ + NADPH  (cytosol)
   Genes: HMPREF9975_RS08355 and HMPREF9975_RS08350

5. D-alanine transaminase, EC 2.6.1.21
   2-Oxoglutarate + D-alanine ⇌ D-Glutamate + Pyruvate  (cytosol)
   Genes: HMPREF9975_RS04185 or WP_002503632.1

6. D-Glutamate hydro-lyase (cyclizing)
   D-Glutamate ⇌ 5-Oxo-D-proline + H2O  (cytosol)
   Genes: WP_002503572.1 or HMPREF9975_RS05070

7. glutamate racemase, EC 5.1.1.3
   D-Glutamate ⇌ L-glutamate  (cytosol)
   Genes: 979219.3.162.peg

8. Glutamate Decarboxylase, EC 4.1.1.15
   L-glutamate + H+ → 4-Aminobutanoate + CO2  (cytosol)
   Genes: HMPREF9975_RS01585

9. glutamate dehydrogenase (NAD), EC 1.4.1.4
   L-glutamate + H2O + NAD+ → 2-Oxoglutarate + H+ + NADH + Ammonium  (cytosol)
   Genes: 979219.3.1244_6.peg

10. glutamate dehydrogenase (NADP), EC 1.4.1.4
   L-glutamate + H2O + NADP+ ⇌ 2-Oxoglutarate + H+ + NADPH + Ammonium  (cytosol)
   Genes: 979219.3.1244_2.peg

11. glutamate synthase (NADH2), EC 1.4.1.13
   2-Oxoglutarate + L-glutamine + H+ + NADH → 2 L-glutamate + NAD+  (cytosol)
   Genes: 979219.3.782_1.peg or 979219.3.783_2.peg

12. 1-pyrroline-5-carboxylate dehydrogenase, EC 1.5.1.12
   L-Glutamate 5-semialdehyde + H2O + NAD+ → L-glutamate + 2 H+ + NADH  (cytosol)
   Genes: HMPREF9975_RS09510

Genes: HMPREF9975_RS04185, WP_002503632.1, WP_001829665.1, HMPREF9975_RS04670, 979219.3.1843_18.peg, HMPREF9975_RS01585, 979219.3.1244_6.peg, 979219.3.1244_2.peg, WP_002503572.1, HMPREF9975_RS05070, HMPREF9975_RS08355, HMPREF9975_RS08350, 979219.3.162.peg, 979219.3.782_1.peg, 979219.3.783_2.peg, HMPREF9975_RS09510